One subsystem of SRR9220541.asm1 (Gibbons-Lab/2021_microbiome_course_data), a genome-scale metabolic model of an organism or community that the file does not name: 8 reactions and 9 genes.
The model file names no subsystems; reactions are grouped by the subsystem or pathway that their identifiers have in BiGG, VMH, KEGG or MetaCyc, so a group may be only a fragment of its pathway.

1. Anthranilate synthase 2, EC 4.1.3.27
   Chorismate + Ammonium -> Anthranilate + H2O + H+ + Pyruvate  (cytosol)
   Genes: k141_185_23 or k141_268_7 or (k141_176_120 and k141_185_23) or (k141_185_23 and k141_268_7) or (k141_268_6 and k141_268_7)

2. Prephenate transaminase
   L-Glutamate + H+ + Prephenate <-> L-Arogenate + 2-Oxoglutarate  (cytosol)
   Genes: k141_112_19

3. L-Arogenate hydro-lyase, EC 4.2.1.51, 4.2.1.91
   L-Arogenate -> CO2 + H2O + L-Phenylalanine  (cytosol)
   Genes: k141_100_72

4. Phenylalanine racemase
   L-Phenylalanine <-> D-phenylalanine + 2 H+  (cytosol)

5. Quinate dehydrogenase  pyrroloquinoline quinone, EC 1.1.5.8, 1.1.99.25
   Pyrroloquinoline-quinone + Quinate <-> 3-Dehydroquinate + Reduced pyrroloquinoline-quinone  (cytosol)
   Genes: k141_265_13

6. Quinate dehydrogenase  NADP
   Nicotinamide adenine dinucleotide phosphate + Quinate <-> 3-Dehydroquinate + H+ + Nicotinamide adenine dinucleotide phosphate - reduced  (cytosol)
   Genes: k141_204_45

7. QSDH
   Pyrroloquinoline-quinone + Shikimate <-> 3-Dehydroshikimate + Reduced pyrroloquinoline-quinone  (cytosol)
   Genes: k141_265_13

8. SKDH_1
   3-Dehydroshikimate + H+ + Nicotinamide adenine dinucleotide - reduced -> Nicotinamide adenine dinucleotide + Shikimate  (cytosol)
   Genes: k141_279_4

Subsystem: Phenylalanine, tyrosine and tryptophan biosynthesis